Teichoic acid biosynthesis - Enterobacter sp. PGRG2
KEGG pathway enj00552
Organism: Enterobacter sp. PGRG2 (Prokaryotes > Bacteria > Enterobacteria > Enterobacter)
The steps and any description are KEGG's general ones. This genome's genes are matched to them by orthology.
Class: Metabolism > Glycan biosynthesis and metabolism

Reactions
* di-trans,poly-cis-Undecaprenyl diphosphate => di-trans,poly-cis-Undecaprenyl phosphate. di-trans,poly-cis-Undecaprenyl diphosphate + H2O <=> di-trans,poly-cis-Undecaprenyl phosphate + Orthophosphate (R05627, EC 3.6.1.27). Catalysed by undecaprenyl-diphosphatase: bacA (QRD42_01865); undecaprenyl-diphosphatase: ybjG (QRD42_11965).
* UDP-N-acetyl-D-glucosamine + di-trans,poly-cis-Undecaprenyl phosphate => N-Acetyl-alpha-D-glucosaminyl-diphospho-ditrans,octacis-undecaprenol. UDP-N-acetyl-D-glucosamine + di-trans,poly-cis-Undecaprenyl phosphate <=> N-Acetyl-alpha-D-glucosaminyl-diphospho-ditrans,octacis-undecaprenol + UMP (R12859, EC 2.7.8.33). Catalysed by UDP-GlcNAc:undecaprenyl-phosphate/decaprenyl-phosphate GlcNAc-1-phosphate transferase: wecA (QRD42_04180).
